One subsystem of Escherichia coli str. K-12 substr. MG1655 (csbl/Jenior_RIPTiDe_2020), a genome-scale metabolic model of Escherichia coli str. K-12 substr. MG1655: 5 reactions and 9 genes.

1. 2-Oxogluterate dehydrogenase, EC 1.2.1.52, 1.2.4.2, 1.8.1.4, 2.3.1.61
   2-Oxoglutarate + CoA + NAD+ -> CO2 + NADH + Succinyl-CoA  (cytosol)
   Genes: sucA and lpd and sucB

2. Succinyl-CoA synthetase (ADP-forming), EC 6.2.1.5
   ADP + Phosphate + Succinyl-CoA -> ATP + CoA + Succinate  (cytosol)
   Genes: sucC and sucD

3. Fumarase, EC 4.2.1.2
   Fumarate + H2O -> L-Malate  (cytosol)
   Genes: fumB or fumA or fumC

4. Malate dehydrogenase, EC 1.1.1.299, 1.1.1.37
   L-Malate + NAD+ -> H+ + NADH + Oxaloacetate  (cytosol)
   Genes: mdh

5. Malate oxidase, EC 1.1.5.4
   L-Malate + O2 -> Hydrogen peroxide + Oxaloacetate  (cytosol)

Subsystem: Citric Acid Cycle